SRR9205634.asm1 (Gibbons-Lab/2021_microbiome_course_data): Starch and sucrose metabolism
Organism: an organism or community that the file does not name
10 reactions and 11 genes.
The model file names no subsystems; reactions are grouped by the subsystem or pathway that their identifiers have in BiGG, VMH, KEGG or MetaCyc, so a group may be only a fragment of its pathway.

reaction | equation | compartment | EC | gene rule | PMID
Beta-glucosidase | Cellobiose + H2O ⇌ 2 D-Glucose | cytosol | 3.2.1.21, 3.2.1.74 | k141_32_255 or k141_54_68 | -
Maltose 6  phosphate glucosidase | H2O + Maltose 6'-phosphate ⇌ D-Glucose 6-phosphate + D-Glucose | cytosol | 3.2.1.122 | - | -
Beta-glucoside kinase | ATP + Cellobiose + H2O → ADP + D-Glucose 6-phosphate + D-Glucose + H+ | cytosol | - | k141_32_118 | -
RXN-12960 | ATP + Maltose ⇌ ADP + H+ + Alpha-maltose 1-phosphate | cytosol | - | k141_33_154 | -
Maltosyltransferase  4 units specific | 2 Alpha-maltose 1-phosphate → Glycogen 4 units linear glucan + 2 Phosphate | cytosol | - | - | -
1 4 alpha glucan branching enzyme  glyg4n   bglyg4n | Glycogen 4 units linear glucan → Branching glycogen 4 units | cytosol | - | - | -
Glycogen debranching enzyme  bglyg4n   glyg4n | Branching glycogen 4 units → Glycogen 4 units linear glucan | cytosol | - | k141_46_286 | -
Isoamylase | Branching glycogen 4 units + H2O → Maltotetraose | cytosol | - | k141_46_286 | -
Alpha glucosidase | H2O + Maltose → 2 D-Glucose | cytosol | 3.2.1.20 | k141_22_1 or k141_23_184 or k141_33_146 or k141_33_154 or k141_33_155 or k141_33_156 | -
MNXR86162 | Maltose + Phosphate → H2O + Maltose 6'-phosphate | cytosol | - | k141_58_43 | -